A KEGG organism pathway
Organism: Neoundibacterium piscinae (Prokaryotes > Bacteria > Betaproteobacteria > Neoundibacterium) (part 5 of 6)
Derived from the reference map by orthology, which does not show that the pathway is active here.

Further reactions:
1,2-Diacyl-sn-glycerol <=> Triacylglycerol. Triacylglycerol + CoA <=> 1,2-Diacyl-sn-glycerol + Acyl-CoA (R02251, EC 2.3.1.20). Catalysed by wax synthase / diacylglycerol O-acyltransferase: EJG51_003345.
(S)-1-Pyrroline-5-carboxylate <=> L-Proline. L-Proline + NAD+ <=> (S)-1-Pyrroline-5-carboxylate + NADH + H+ (R01248, EC 1.5.1.2). Catalysed by pyrroline-5-carboxylate reductase: EJG51_015835.
N6-Hydroxy-L-lysine <=> N6-Acetyl-N6-hydroxy-L-lysine. Acetyl-CoA + N6-Hydroxy-L-lysine <=> CoA + N6-Acetyl-N6-hydroxy-L-lysine (R03168, EC 2.3.1.102). Catalysed by acetyl CoA:N6-hydroxylysine acetyl transferase: EJG51_012160.
Prephenate <=> L-Arogenate. Oxaloacetate + L-Arogenate <=> L-Aspartate + Prephenate (R01731, EC 2.6.1.57). Catalysed by aromatic-amino-acid transaminase: EJG51_000030, EJG51_005815.
Siroheme <=> 12,18-Didecarboxysiroheme. Siroheme <=> 12,18-Didecarboxysiroheme + 2 CO2 (R12000, EC 4.1.1.111). Catalysed by siroheme decarboxylase: EJG51_009740, EJG51_009745, EJG51_009750.
L-Arogenate <=> L-Phenylalanine. L-Arogenate <=> L-Phenylalanine + H2O + CO2 (R00691, EC 4.2.1.51). Catalysed by chorismate mutase / prephenate dehydratase: pheA.
Nitrate <=> Nitrite. Nitrate + Hydroquinone <=> Nitrite + Quinone + H2O (R09497, EC 1.7.5.1). Catalysed by nitrate reductase / nitrite oxidoreductase, alpha subunit: EJG51_003730; nitrate reductase / nitrite oxidoreductase, beta subunit: narH; nitrate reductase gamma subunit: narI.
D-Glucose 1-phosphate <=> D-Glucose 6-phosphate (R08639, EC 5.4.2.2). Catalysed by phosphomannomutase / phosphoglucomutase: EJG51_016680.
Thiosulfate <=> Tetrathionate. 2 Thiosulfate + 2 Ferricytochrome c <=> Tetrathionate + 2 Ferrocytochrome c (R00029, EC 1.8.2.2). Catalysed by thiosulfate dehydrogenase: EJG51_013015.
UDP-N-acetyl-alpha-D-glucosamine <=> UDP-N-acetyl-D-mannosamine (R00420, EC 5.1.3.14). Catalysed by UDP-N-acetylglucosamine 2-epimerase (non-hydrolysing): wecB (EJG51_001975), wecB (EJG51_006195), wecB (EJG51_012525).
Hexadecanoic acid <=> Palmitoyl-CoA. ATP + Hexadecanoic acid + CoA <=> AMP + Palmitoyl-CoA + Diphosphate (R01280, EC 6.2.1.3). Catalysed by long-chain-fatty-acid---CoA ligase: EJG51_003130, EJG51_010390, EJG51_015010, EJG51_015015.
Ubiquinone + NADH + H+ => Ubiquinol + NAD+. Ubiquinone + NADH + H+ + 4 H+ <=> Ubiquinol + NAD+ + 4 H+ (R11945, EC 7.1.1.2). Catalysed by NADH-quinone oxidoreductase subunit A: EJG51_005745; NADH-quinone oxidoreductase subunit B: EJG51_005740; NADH-quinone oxidoreductase subunit C: EJG51_005735; NADH-quinone oxidoreductase subunit D: EJG51_005730; NADH-quinone oxidoreductase subunit E: nuoE (EJG51_005725); NADH-quinone oxidoreductase subunit F: nuoF (EJG51_005720); NADH-quinone oxidoreductase subunit H: nuoH (EJG51_005710); NADH-quinone oxidoreductase subunit I: nuoI (EJG51_005705); NADH-quinone oxidoreductase subunit J: EJG51_005700; NADH-quinone oxidoreductase subunit K: nuoK (EJG51_005695); NADH-quinone oxidoreductase subunit L: nuoL (EJG51_005690); NADH-quinone oxidoreductase subunit M: EJG51_005685; NADH-quinone oxidoreductase subunit N: nuoN (EJG51_005680).
D-Ribose 5-phosphate <=> 5-Phospho-alpha-D-ribose 1-diphosphate. ATP + D-Ribose 5-phosphate <=> AMP + 5-Phospho-alpha-D-ribose 1-diphosphate (R01049, EC 2.7.6.1). Catalysed by ribose-phosphate pyrophosphokinase: EJG51_005065, EJG51_008510.
2-Oxoadipate <=> Glutaryl-CoA. 2-Oxoadipate + CoA + NAD+ <=> Glutaryl-CoA + CO2 + NADH + H+ (R01933, EC 1.2.1.-). Catalysed by dihydrolipoyl dehydrogenase: lpdA; 2-oxoglutarate dehydrogenase E2 component (dihydrolipoamide succinyltransferase): odhB.
Malonyl-[acyl-carrier protein] + Hexadecanoyl-[acp] <=> 3-Oxostearoyl-[acp]. Hexadecanoyl-[acp] + Malonyl-[acyl-carrier protein] <=> 3-Oxostearoyl-[acp] + Acyl-carrier protein + CO2 (R07762, EC 2.3.1.179, 2.3.1.41). Catalysed by 3-oxoacyl-[acyl-carrier-protein] synthase I: EJG51_011770; 3-oxoacyl-[acyl-carrier-protein] synthase II: fabF.
3-Oxostearoyl-[acp] <=> (3R)-3-Hydroxyoctadecanoyl-[acyl-carrier protein]. 3-Oxostearoyl-[acp] + NADPH + H+ <=> (3R)-3-Hydroxyoctadecanoyl-[acyl-carrier protein] + NADP+ (R07763, EC 1.1.1.100). Catalysed by 3-oxoacyl-[acyl-carrier protein] reductase: fabG, EJG51_013455.
(3R)-3-Hydroxyoctadecanoyl-[acyl-carrier protein] <=> (2E)-Octadecenoyl-[acp]. (3R)-3-Hydroxyoctadecanoyl-[acyl-carrier protein] <=> (2E)-Octadecenoyl-[acp] + H2O (R07764, EC 2.3.1.-, 4.2.1.-). Catalysed by 3-hydroxyacyl-[acyl-carrier-protein] dehydratase: fabZ.
(2E)-Octadecenoyl-[acp] <=> Octadecanoyl-[acyl-carrier protein]. (2E)-Octadecenoyl-[acp] + NADH + H+ <=> Octadecanoyl-[acyl-carrier protein] + NAD+ (R07765, EC 1.3.1.9). Catalysed by enoyl-[acyl-carrier protein] reductase I: fabI.
CoA <=> Acyl-carrier protein. CoA + Apo-[acyl-carrier protein] <=> Adenosine 3',5'-bisphosphate + Acyl-carrier protein (R01625, EC 2.7.8.7, 2.7.8.-). Catalysed by holo-[acyl-carrier protein] synthase: EJG51_005250; 4'-phosphopantetheinyl transferase: EJG51_000865.
Acetoacetyl-CoA <=> Acetoacetate. Succinyl-CoA + Acetoacetate <=> Succinate + Acetoacetyl-CoA (R00410, EC 2.8.3.5). Catalysed by 3-oxoacid CoA-transferase subunit A: EJG51_005645; 3-oxoacid CoA-transferase subunit B: EJG51_005640.
(R)-3-Hydroxybutanoyl-CoA <=> Poly-beta-hydroxybutyrate. n (R)-3-Hydroxybutanoyl-CoA <=> Poly-beta-hydroxybutyrate + n CoA (R04254, EC 2.3.1.304). Catalysed by poly[(R)-3-hydroxyalkanoate] polymerase subunit PhaC: phaC (EJG51_004465), EJG51_007665.
Poly-beta-hydroxybutyrate <=> (R)-3-((R)-3-Hydroxybutanoyloxy)butanoate. Poly-beta-hydroxybutyrate + H2O <=> Poly[(R)-3-hydroxybutanoate]x + (R)-3-((R)-3-Hydroxybutanoyloxy)butanoate (R05118, EC 3.1.1.75). Catalysed by poly(3-hydroxybutyrate) depolymerase: EJG51_003800.
3-Oxopropanoate <=> beta-Alanine. L-Alanine + 3-Oxopropanoate <=> Pyruvate + beta-Alanine (R00907, EC 2.6.1.18). Catalysed by beta-alanine--pyruvate transaminase: EJG51_002430.
3-Oxopropanoate <=> beta-Alanine. beta-Alanine + 2-Oxoglutarate <=> 3-Oxopropanoate + L-Glutamate (R00908, EC 2.6.1.19). Catalysed by 4-aminobutyrate aminotransferase: gabT.
Propanoyl-CoA <=> Propanoyl phosphate. Propanoyl-CoA + Orthophosphate <=> Propanoyl phosphate + CoA (R00921, EC 2.3.1.8). Catalysed by phosphate acetyltransferase: EJG51_007635.
Propanoyl-CoA <=> 2-Methylacetoacetyl-CoA. Propanoyl-CoA + Acetyl-CoA <=> CoA + 2-Methylacetoacetyl-CoA (R00927, EC 2.3.1.16). Catalysed by acetyl-CoA acyltransferase: EJG51_015200.
L-Glutamate <=> L-Glutamine. L-Glutamine + H2O <=> L-Glutamate + Ammonia (R00256, EC 6.3.5.5). Catalysed by carbamoyl-phosphate synthase large subunit: carB; carbamoyl-phosphate synthase small subunit: carA.
L-Glutamate <=> D-Glutamate (R00260, EC 5.1.1.3). Catalysed by glutamate racemase: murI (EJG51_005800).
2-Oxoglutarate <=> L-Glutamate. 2 L-Glutamate + NADP+ <=> L-Glutamine + 2-Oxoglutarate + NADPH + H+ (R00114, EC 1.4.1.13). Catalysed by glutamate synthase (NADPH) large chain: EJG51_014635; glutamate synthase (NADPH) small chain: EJG51_014640.
L-Glutamate <=> (S)-1-Pyrroline-5-carboxylate. (S)-1-Pyrroline-5-carboxylate + NAD+ + 2 H2O <=> L-Glutamate + NADH + H+ (R00707, EC 1.2.1.88). Catalysed by RHH-type transcriptional regulator, proline utilization regulon repressor / proline dehydrogenase / delta 1-pyrroline-5-carboxylate dehydrogenase: putA.
2-Oxoglutarate <=> L-Glutamate. L-Glutamate + NAD+ + H2O <=> 2-Oxoglutarate + Ammonia + NADH + H+ (R00243, EC 1.4.1.2). Catalysed by glutamate dehydrogenase: EJG51_015545.
Glyoxylate <=> Glycolate. Glycolate + NADP+ <=> Glyoxylate + NADPH + H+ (R00465, EC 1.1.1.79). Catalysed by glyoxylate/hydroxypyruvate/2-ketogluconate reductase: EJG51_003775; glyoxylate/hydroxypyruvate reductase: EJG51_011365.
L-erythro-4-Hydroxyglutamate <=> L-1-Pyrroline-3-hydroxy-5-carboxylate. L-1-Pyrroline-3-hydroxy-5-carboxylate + NAD+ + 2 H2O <=> L-erythro-4-Hydroxyglutamate + NADH + H+ (R04444, EC 1.2.1.88). Catalysed by RHH-type transcriptional regulator, proline utilization regulon repressor / proline dehydrogenase / delta 1-pyrroline-5-carboxylate dehydrogenase: putA.
L-erythro-4-Hydroxyglutamate <=> L-1-Pyrroline-3-hydroxy-5-carboxylate. L-1-Pyrroline-3-hydroxy-5-carboxylate + NADP+ + 2 H2O <=> L-erythro-4-Hydroxyglutamate + NADPH + H+ (R04445, EC 1.2.1.88). Catalysed by RHH-type transcriptional regulator, proline utilization regulon repressor / proline dehydrogenase / delta 1-pyrroline-5-carboxylate dehydrogenase: putA.
L-erythro-4-Hydroxyglutamate <=> L-4-Hydroxyglutamate semialdehyde. L-erythro-4-Hydroxyglutamate + NADH + H+ <=> L-4-Hydroxyglutamate semialdehyde + NAD+ + H2O (R05051, EC 1.2.1.88). Catalysed by RHH-type transcriptional regulator, proline utilization regulon repressor / proline dehydrogenase / delta 1-pyrroline-5-carboxylate dehydrogenase: putA.
(4R)-4-Hydroxy-2-oxoglutarate <=> L-erythro-4-Hydroxyglutamate. D-Aspartate + (4R)-4-Hydroxy-2-oxoglutarate <=> Oxaloacetate + L-erythro-4-Hydroxyglutamate (R05053, EC 2.6.1.21). Catalysed by D-alanine transaminase: EJG51_009530.
Glyoxylate <=> Glycolate. Glycolate + Acceptor <=> Glyoxylate + Reduced acceptor (R00476, EC 1.1.99.14). Catalysed by glycolate dehydrogenase FAD-linked subunit: EJG51_009215; glycolate dehydrogenase FAD-binding subunit: glcE.
Glycine <=> L-2-Amino-3-oxobutanoic acid. Acetyl-CoA + Glycine <=> CoA + L-2-Amino-3-oxobutanoic acid (R00371, EC 2.3.1.29). Catalysed by glycine C-acetyltransferase: kbl (EJG51_003330).
Acetate <=> Acetyl adenylate. ATP + Acetate <=> Diphosphate + Acetyl adenylate (R00316, EC 6.2.1.1). Catalysed by acetyl-CoA synthetase: EJG51_002010, acs.
Acetyl adenylate <=> Acetyl-CoA. Acetyl adenylate + CoA <=> AMP + Acetyl-CoA (R00236, EC 6.2.1.1). Catalysed by acetyl-CoA synthetase: EJG51_002010, acs.
Acetaldehyde <=> Acetate. Acetaldehyde + NADP+ + H2O <=> Acetate + NADPH + H+ (R00711, EC 1.2.1.-). Catalysed by aldehyde dehydrogenase: EJG51_008375.
Acetaldehyde <=> Phosphonoacetaldehyde. Phosphonoacetaldehyde + H2O <=> Acetaldehyde + Orthophosphate (R00747, EC 3.11.1.1). Catalysed by phosphonoacetaldehyde hydrolase: EJG51_013510.
alpha-D-Ribose 1-methylphosphonate 5-triphosphate <=> alpha-D-Ribose 1-methylphosphonate 5-phosphate. alpha-D-Ribose 1-methylphosphonate 5-triphosphate + H2O <=> alpha-D-Ribose 1-methylphosphonate 5-phosphate + Diphosphate (R10186, EC 3.6.1.63). Catalysed by alpha-D-ribose 1-methylphosphonate 5-triphosphate diphosphatase: EJG51_014305.
Pyruvate <=> (R)-Lactate. (R)-Lactate + 2 Ferricytochrome c <=> Pyruvate + 2 Ferrocytochrome c + 2 H+ (R00197, EC 1.1.2.4). Catalysed by D-lactate dehydrogenase (cytochrome): EJG51_015755.
Pyruvate <=> Acetyl-CoA. Pyruvate + CoA + NAD+ <=> Acetyl-CoA + CO2 + NADH + H+ (R00209, EC 1.2.1.104). Catalysed by pyruvate dehydrogenase E1 component: aceE (EJG51_005195); dihydrolipoyl dehydrogenase: lpdA.
Pyruvate <=> L-Cysteine. L-Cysteine + H2O <=> Hydrogen sulfide + Pyruvate + Ammonia (R00782, EC 4.4.1.13). Catalysed by cysteine-S-conjugate beta-lyase: metC.
L-Cystine <=> Thiocysteine. L-Cystine + H2O <=> Pyruvate + Ammonia + Thiocysteine (R02408, EC 4.4.1.13). Catalysed by cysteine-S-conjugate beta-lyase: metC.
Pyruvate <=> D-Alanine. D-Alanine + 2-Oxoglutarate <=> Pyruvate + D-Glutamate (R01148, EC 2.6.1.21). Catalysed by D-alanine transaminase: EJG51_009530.
D-Alanine <=> D-Alanyl-D-alanine. ATP + 2 D-Alanine <=> ADP + Orthophosphate + D-Alanyl-D-alanine (R01150, EC 6.3.2.4). Catalysed by D-alanine-D-alanine ligase: EJG51_015285.
Pyruvate <=> D-Alanine. D-Amino acid + Pyruvate <=> 2-Oxo acid + D-Alanine (R01344, EC 2.6.1.21). Catalysed by D-alanine transaminase: EJG51_009530.
Pyruvate <=> Mercaptopyruvate. Mercaptopyruvate + Thioredoxin <=> Hydrogen sulfide + Pyruvate + Thioredoxin disulfide (R03105, EC 2.8.1.2). Catalysed by thiosulfate/3-mercaptopyruvate sulfurtransferase: EJG51_015805.
L-Cysteine + [Enzyme]-cysteine <=> [Enzyme]-S-sulfanylcysteine. [Enzyme]-cysteine + L-Cysteine <=> [Enzyme]-S-sulfanylcysteine + L-Alanine (R07460, EC 2.8.1.7). Catalysed by cysteine desulfurase: EJG51_000315.
Methylglyoxal <=> Hydroxyacetone. Methylglyoxal + NADPH + H+ <=> Hydroxyacetone + NADP+ (R02528, EC 1.1.1.-). Catalysed by NADP-dependent alcohol dehydrogenase: EJG51_018105.
Phosphoenolpyruvate <=> Pyruvate. Nucleoside triphosphate + Pyruvate <=> NDP + Phosphoenolpyruvate (R02320, EC 2.7.1.40). Catalysed by pyruvate kinase: pyk.
Oxaloacetate <=> L-Aspartate. L-Aspartate + H2O + Oxygen <=> Oxaloacetate + Ammonia + Hydrogen peroxide (R00357, EC 1.4.3.16). Catalysed by L-aspartate oxidase: nadB.
2-Oxoglutarate <=> Succinyl-CoA. 2-Oxoglutarate + CoA + NAD+ <=> Succinyl-CoA + CO2 + NADH + H+ (R08549, EC 1.2.1.105). Catalysed by 2-oxoglutarate dehydrogenase E1 component: EJG51_001815; dihydrolipoyl dehydrogenase: lpdA; 2-oxoglutarate dehydrogenase E2 component (dihydrolipoamide succinyltransferase): odhB.
2-Methylpropanoyl-CoA <=> 2-Methylprop-2-enoyl-CoA. 2-Methylpropanoyl-CoA + Acceptor <=> 2-Methylprop-2-enoyl-CoA + Reduced acceptor (R02661, EC 1.3.8.7). Catalysed by acyl-CoA dehydrogenase: EJG51_017705.
2-Methylprop-2-enoyl-CoA <=> (S)-3-Hydroxyisobutyryl-CoA. 2-Methylprop-2-enoyl-CoA + H2O <=> (S)-3-Hydroxyisobutyryl-CoA (R04224, EC 4.2.1.17). Catalysed by enoyl-CoA hydratase: EJG51_014975.
(S)-3-Hydroxyisobutyrate <=> (S)-Methylmalonate semialdehyde. (S)-3-Hydroxyisobutyrate + NAD+ <=> (S)-Methylmalonate semialdehyde + NADH + H+ (R05066, EC 1.1.1.31). Catalysed by 3-hydroxyisobutyrate dehydrogenase: mmsB (EJG51_017235).
(S)-Methylmalonate semialdehyde <=> Propanoyl-CoA. (S)-Methylmalonate semialdehyde + CoA + NAD+ <=> Propanoyl-CoA + CO2 + NADH + H+ (R00935, EC 1.2.1.27). Catalysed by malonate-semialdehyde dehydrogenase (acetylating) / methylmalonate-semialdehyde dehydrogenase: EJG51_002435, EJG51_017250.
(S)-Methylmalonate semialdehyde <=> L-3-Aminoisobutanoate. L-Alanine + (S)-Methylmalonate semialdehyde <=> Pyruvate + L-3-Aminoisobutanoate (R04187, EC 2.6.1.18). Catalysed by beta-alanine--pyruvate transaminase: EJG51_002430.
(9Z,12Z,15Z)-Octadecatrienoic acid <=> Phosphatidylcholine. Phosphatidylcholine + H2O <=> 1-Acyl-sn-glycero-3-phosphocholine + (9Z,12Z,15Z)-Octadecatrienoic acid (R07859, EC 3.1.1.4). Catalysed by phospholipase A1/A2: EJG51_014315.
(9Z,12Z,15Z)-Octadecatrienoic acid <=> Phosphatidylcholine. Phosphatidylcholine + H2O <=> 2-Acyl-sn-glycero-3-phosphocholine + (9Z,12Z,15Z)-Octadecatrienoic acid (R07860, EC 3.1.1.32). Catalysed by phospholipase A1/A2: EJG51_014315.
D-Phenylalanine <=> Phenylpyruvate. D-Phenylalanine + H2O + Quinone <=> Phenylpyruvate + Ammonia + Hydroquinone (R01374, EC 1.4.5.1). Catalysed by D-amino-acid dehydrogenase: EJG51_016045.
Phenylpyruvate <=> 2-Hydroxyphenylacetate. Phenylpyruvate + Oxygen <=> 2-Hydroxyphenylacetate + CO2 (R01372, EC 1.13.11.27). Catalysed by 4-hydroxyphenylpyruvate dioxygenase: hppD.
D-Phenylalanine <=> Phenylpyruvate. D-Phenylalanine + 2-Oxoglutarate <=> Phenylpyruvate + D-Glutamate (R01582, EC 2.6.1.21). Catalysed by D-alanine transaminase: EJG51_009530.
3-Fumarylpyruvate <=> Fumarate + Pyruvate. 3-Fumarylpyruvate + H2O <=> Fumarate + Pyruvate (R01085, EC 3.7.1.20). Catalysed by fumarylpyruvate hydrolase: EJG51_017900.
L-Phenylalanine <=> 2-Phenylacetamide. L-Phenylalanine + Oxygen <=> 2-Phenylacetamide + CO2 (R00698, EC 1.11.1.21). Catalysed by catalase-peroxidase: katG (EJG51_003560).
L-Phenylalanine <=> L-Tyrosine. Tetrahydrobiopterin + L-Phenylalanine + Oxygen <=> Dihydrobiopterin + L-Tyrosine + H2O (R01795, EC 1.14.16.1). Catalysed by phenylalanine-4-hydroxylase: EJG51_008810.
Mandelonitrile <=> Prunasin. Prunasin + H2O <=> Mandelonitrile + D-Glucose (R02558, EC 3.2.1.21). Catalysed by beta-glucosidase: EJG51_007925.
Prunasin <=> Amygdalin. Prunasin + D-Glucose <=> Amygdalin + H2O (R02985, EC 3.2.1.21). Catalysed by beta-glucosidase: EJG51_007925.
Quercetin <=> Isoquercitrin. Isoquercitrin + H2O <=> Quercetin + beta-D-Glucose (R13065, EC 3.2.1.21). Catalysed by beta-glucosidase: EJG51_007925.
4-Coumaryl alcohol <=> p-Hydroxyphenyl lignin (R04007, EC 1.11.1.21). Catalysed by catalase-peroxidase: katG.
Coniferyl alcohol <=> Guaiacyl lignin (R02596, EC 1.11.1.21). Catalysed by catalase-peroxidase: katG.
Sinapyl alcohol <=> Syringyl lignin (R03919, EC 1.11.1.21). Catalysed by catalase-peroxidase: katG.
Itaconate <=> Itaconyl-CoA. ATP + Itaconate + CoA <=> ADP + Orthophosphate + Itaconyl-CoA (R02404, EC 6.2.1.5). Catalysed by succinyl-CoA synthetase alpha subunit: sucD; succinyl-CoA synthetase beta subunit: sucC.
D-Fructose 6-phosphate <=> D-Fructose 1,6-bisphosphate. Diphosphate + D-Fructose 6-phosphate <=> Orthophosphate + D-Fructose 1,6-bisphosphate (R00764, EC 2.7.1.90). Catalysed by ATP-dependent phosphofructokinase / diphosphate-dependent phosphofructokinase: EJG51_009615, EJG51_014210.
GTP <=> Guanosine 3'-diphosphate 5'-triphosphate. ATP + GTP <=> AMP + Guanosine 3'-diphosphate 5'-triphosphate (R00429, EC 2.7.6.5). Catalysed by GTP pyrophosphokinase: EJG51_005615; GTP diphosphokinase / guanosine-3',5'-bis(diphosphate) 3'-diphosphatase: EJG51_002250.
Guanosine 3'-diphosphate 5'-triphosphate <=> Guanosine 3',5'-bis(diphosphate). Guanosine 3'-diphosphate 5'-triphosphate + H2O <=> Guanosine 3',5'-bis(diphosphate) + Orthophosphate (R03409, EC 3.6.1.11, 3.6.1.40). Catalysed by exopolyphosphatase / guanosine-5'-triphosphate,3'-diphosphate pyrophosphatase: EJG51_016225.
Guanosine 3',5'-bis(diphosphate) <=> GDP. Guanosine 3',5'-bis(diphosphate) + H2O <=> GDP + Diphosphate (R00336, EC 3.1.7.2). Catalysed by GTP diphosphokinase / guanosine-3',5'-bis(diphosphate) 3'-diphosphatase: EJG51_002250.
GDP <=> GTP. GTP + Pyruvate <=> GDP + Phosphoenolpyruvate (R00430, EC 2.7.1.40). Catalysed by pyruvate kinase: pyk.
Xanthosine 5'-phosphate <=> Xanthosine. Xanthosine 5'-phosphate + H2O <=> Xanthosine + Orthophosphate (R02719, EC 3.1.3.5). Catalysed by 5'-nucleotidase: EJG51_010290; 5'/3'-nucleotidase: surE.
Xanthosine <=> Xanthine. Xanthosine + Orthophosphate <=> Xanthine + alpha-D-Ribose 1-phosphate (R02297, EC 2.4.2.1). Catalysed by purine/pyrimidine-nucleoside phosphorylase: EJG51_018845.
dGTP <=> dGMP. dGTP + H2O <=> dGMP + Diphosphate (R01855, EC 3.6.1.-). Catalysed by XTP/dITP diphosphohydrolase: rdgB (EJG51_002285).
dGTP <=> Deoxyguanosine. dGTP + H2O <=> Deoxyguanosine + Triphosphate (R01856, EC 3.1.5.1). Catalysed by dGTPase: EJG51_008695.
Deoxyguanosine <=> dGMP. dGMP + H2O <=> Deoxyguanosine + Orthophosphate (R01968, EC 3.1.3.5). Catalysed by 5'-nucleotidase: EJG51_010290; 5'/3'-nucleotidase: surE.
Dihydrofolate <=> Folate. Dihydrofolate + NAD+ <=> Folate + NADH + H+ (R02235, EC 1.5.1.3). Catalysed by dihydrofolate reductase: EJG51_000275.
Folate <=> Tetrahydrofolate. Tetrahydrofolate + 2 NAD+ <=> Folate + 2 NADH + 2 H+ (R00937, EC 1.5.1.3). Catalysed by dihydrofolate reductase: EJG51_000275.
Tetrahydrofolate <=> 10-Formyltetrahydrofolate. 10-Formyltetrahydrofolate + H2O <=> Formate + Tetrahydrofolate (R00944, EC 3.5.1.10). Catalysed by formyltetrahydrofolate deformylase: purU (EJG51_001745).
Folinic acid <=> 5,10-Methenyltetrahydrofolate. ATP + Folinic acid + H+ <=> ADP + Orthophosphate + 5,10-Methenyltetrahydrofolate (R02301, EC 6.3.3.2). Catalysed by 5-formyltetrahydrofolate cyclo-ligase: EJG51_015625.
Tetrahydrofolate <=> 10-Formyltetrahydrofolate. L-Methionyl-tRNA + 10-Formyltetrahydrofolate <=> Tetrahydrofolate + N-Formylmethionyl-tRNA (R03940, EC 2.1.2.9). Catalysed by methionyl-tRNA formyltransferase: EJG51_000625, EJG51_012255.
Tetrahydrofolate <=> 5,10-Methenyltetrahydrofolate. 5'-Phosphoribosylglycinamide + 5,10-Methenyltetrahydrofolate + H2O <=> 5'-Phosphoribosyl-N-formylglycinamide + Tetrahydrofolate (R04326, EC 2.1.2.2). Catalysed by phosphoribosylglycinamide formyltransferase 1: EJG51_018705.
Folate <=> Tetrahydrofolate. Tetrahydrofolate + 2 NADP+ <=> Folate + 2 NADPH + 2 H+ (R00940, EC 1.5.1.3). Catalysed by dihydrofolate reductase: EJG51_000275.
Dihydrofolate <=> Folate. Dihydrofolate + NADP+ <=> Folate + NADPH + H+ (R02236, EC 1.5.1.3). Catalysed by dihydrofolate reductase: EJG51_000275.
L-Methionine <=> Methanethiol. O-Acetyl-L-homoserine + Methanethiol <=> L-Methionine + Acetate (R00651, EC 2.5.1.49). Catalysed by O-acetylhomoserine (thiol)-lyase: EJG51_003260.
Thiosulfate <=> Sulfite. Thiosulfate + Cyanide ion <=> Sulfite + Thiocyanate (R01931, EC 2.8.1.1). Catalysed by thiosulfate/3-mercaptopyruvate sulfurtransferase: EJG51_015805; thiosulfate sulfurtransferase: EJG51_009565.
P1,P4-Bis(5'-adenosyl)tetraphosphate <=> ADP. P1,P4-Bis(5'-adenosyl)tetraphosphate + H2O <=> 2 ADP (R00125, EC 3.6.1.41). Catalysed by bis(5'-nucleosyl)-tetraphosphatase (symmetrical): EJG51_017110.
AMP <=> Adenine. AMP + H2O <=> Adenine + D-Ribose 5-phosphate (R00182, EC 3.2.2.4). Catalysed by pyrimidine/purine-5'-nucleotide nucleosidase: EJG51_018625.
Adenosine <=> Adenine. Adenosine + Orthophosphate <=> Adenine + alpha-D-Ribose 1-phosphate (R01561, EC 2.4.2.1). Catalysed by purine/pyrimidine-nucleoside phosphorylase: EJG51_018845.
AMP <=> Adenine. AMP + Diphosphate <=> Adenine + 5-Phospho-alpha-D-ribose 1-diphosphate (R00190, EC 2.4.2.7). Catalysed by adenine phosphoribosyltransferase: EJG51_008640.
dATP <=> dADP. dATP + Pyruvate <=> dADP + Phosphoenolpyruvate (R01138, EC 2.7.1.40). Catalysed by pyruvate kinase: pyk.
dADP <=> dAMP. ATP + dAMP <=> ADP + dADP (R01547, EC 2.7.4.3). Catalysed by adenylate kinase: adk.
dAMP <=> Deoxyadenosine. dAMP + H2O <=> Deoxyadenosine + Orthophosphate (R02088, EC 3.1.3.5). Catalysed by 5'-nucleotidase: EJG51_010290; 5'/3'-nucleotidase: surE.
Sulfite <=> Sulfate. Sulfite + Oxygen + H2O <=> Sulfate + Hydrogen peroxide (R00533, EC 1.8.3.1). Catalysed by sulfite oxidase: EJG51_014335.
Cob(I)yrinate a,c diamide <=> Adenosyl cobyrinate a,c diamide. Cob(I)yrinate a,c diamide + ATP <=> Adenosyl cobyrinate a,c diamide + Triphosphate (R05220, EC 2.5.1.17). Catalysed by cob(I)alamin adenosyltransferase: EJG51_015760; cob(I)alamin adenosyltransferase: cobO.
1-(5'-Phosphoribosyl)-5-amino-4-imidazolecarboxamide <=> 5-Amino-4-imidazolecarboxyamide. 1-(5'-Phosphoribosyl)-5-amino-4-imidazolecarboxamide + Diphosphate <=> 5-Amino-4-imidazolecarboxyamide + 5-Phospho-alpha-D-ribose 1-diphosphate (R04378, EC 2.4.2.7). Catalysed by adenine phosphoribosyltransferase: EJG51_008640.
IMP <=> GMP. IMP + Ammonia + NADP+ <=> GMP + NADPH + H+ (R01134, EC 1.7.1.7). Catalysed by GMP reductase: EJG51_009120.
Dimethylallyl diphosphate <=> tRNA containing 6-isopentenyladenosine. Dimethylallyl diphosphate + tRNA adenine <=> Diphosphate + tRNA containing 6-isopentenyladenosine (R01122, EC 2.5.1.75). Catalysed by tRNA dimethylallyltransferase: miaA (EJG51_007250).
3-Methyl-2-oxobutanoic acid <=> L-Valine. L-Valine + Pyruvate <=> 3-Methyl-2-oxobutanoic acid + L-Alanine (R01215, EC 2.6.1.66). Catalysed by alanine-synthesizing transaminase: EJG51_000650.
D-Fructose 1-phosphate <=> Glycerone phosphate. D-Fructose 1-phosphate <=> Glycerone phosphate + D-Glyceraldehyde (R02568, EC 4.1.2.13). Catalysed by fructose-bisphosphate aldolase, class II: EJG51_006400.
D-Mannose <=> D-Mannose 6-phosphate. Protein N(pi)-phospho-L-histidine + D-Mannose <=> Protein histidine + D-Mannose 6-phosphate (R02630, EC 2.7.1.191). Catalysed by mannose PTS system EIIA component: EJG51_010340.
beta-D-Glucose <=> beta-D-Glucose 6-phosphate. ATP + beta-D-Glucose <=> ADP + beta-D-Glucose 6-phosphate (R01600, EC 2.7.1.2). Catalysed by glucokinase: EJG51_007175, glk.
CTP <=> CMP. CTP + H2O <=> CMP + Diphosphate (R00515, EC 3.6.1.-). Catalysed by nucleoside triphosphate pyrophosphatase: EJG51_007465.
CMP <=> Cytosine. CMP + H2O <=> Cytosine + D-Ribose 5-phosphate (R00510, EC 3.2.2.10). Catalysed by pyrimidine/purine-5'-nucleotide nucleosidase: EJG51_018625.
CMP <=> Cytidine. CMP + H2O <=> Cytidine + Orthophosphate (R00511, EC 3.1.3.5). Catalysed by 5'-nucleotidase: EJG51_010290; 5'/3'-nucleotidase: surE.
Cytidine <=> Cytosine. Cytidine + Orthophosphate <=> Cytosine + alpha-D-Ribose 1-phosphate (R02296, EC 2.4.2.2). Catalysed by purine/pyrimidine-nucleoside phosphorylase: EJG51_018845.
CDP <=> CMP. ATP + CMP <=> ADP + CDP (R00512, EC 2.7.4.25). Catalysed by CMP/dCMP kinase: EJG51_016400.
dUDP <=> dUMP. ATP + dUMP <=> ADP + dUDP (R02098, EC 2.7.4.9). Catalysed by dTMP kinase: EJG51_000680.
D-Lysine <=> 6-Amino-2-oxohexanoate. D-Lysine + 2-Oxo acid <=> 6-Amino-2-oxohexanoate + D-Amino acid (R02851, EC 2.6.1.21). Catalysed by D-alanine transaminase: EJG51_009530.
L-Serine <=> Dehydroalanine. L-Serine <=> Dehydroalanine + H2O (R00590, EC 4.3.1.17). Catalysed by L-serine dehydratase: EJG51_003340.
N-Acetyl-D-glucosamine <=> N-Acetyl-alpha-D-glucosamine 1-phosphate. N-Acetyl-D-glucosamine + ATP <=> N-Acetyl-alpha-D-glucosamine 1-phosphate + ADP (R08968, EC 2.7.1.162, 2.7.1.-). Catalysed by N-acetylmuramate 1-kinase: EJG51_016130.
Chitosan <=> D-Glucosaminide. Chitosan + H2O <=> D-Glucosaminide + Chitosan (R02833, EC 3.2.1.132). Catalysed by chitosanase: EJG51_013730.
Chitobiose <=> N-Acetyl-D-glucosamine. Chitobiose + H2O <=> 2 N-Acetyl-D-glucosamine (R00022, EC 3.2.1.52). Catalysed by beta-N-acetylhexosaminidase: EJG51_017865.
Uroporphyrinogen I <=> Coproporphyrinogen I. Uroporphyrinogen I <=> Coproporphyrinogen I + 4 CO2 (R04972, EC 4.1.1.37). Catalysed by uroporphyrinogen decarboxylase: EJG51_011945.
Heme <=> Heme O. Heme + H2O + trans,trans-Farnesyl diphosphate <=> Heme O + Diphosphate (R07411, EC 2.5.1.141). Catalysed by heme o synthase: EJG51_014535.
Heme O <=> Heme A. Heme O + H2O + 2 Acceptor <=> Heme A + 2 Reduced acceptor (R07412, EC 1.17.99.9). Catalysed by heme a synthase: EJG51_014530.
Hydroxyproline <=> L-1-Pyrroline-3-hydroxy-5-carboxylate. Hydroxyproline + NAD+ <=> L-1-Pyrroline-3-hydroxy-5-carboxylate + NADH + H+ (R03291, EC 1.5.1.2). Catalysed by pyrroline-5-carboxylate reductase: EJG51_015835.
Hydroxyproline <=> L-1-Pyrroline-3-hydroxy-5-carboxylate. Hydroxyproline + NADP+ <=> L-1-Pyrroline-3-hydroxy-5-carboxylate + NADPH + H+ (R03293, EC 1.5.1.2). Catalysed by pyrroline-5-carboxylate reductase: EJG51_015835.
L-Proline <=> D-Proline (R01255, EC 5.1.1.4). Catalysed by proline racemase: EJG51_008465.
alpha-D-Ribose 1-phosphate <=> D-Ribose 5-phosphate (R01057, EC 5.4.2.2). Catalysed by phosphomannomutase / phosphoglucomutase: EJG51_016680.
UMP <=> UTP. UTP + H2O <=> UMP + Diphosphate (R00662, EC 3.6.1.-). Catalysed by nucleoside triphosphate pyrophosphatase: EJG51_007465; UTP pyrophosphatase: EJG51_012095.
UMP <=> Uridine. UMP + H2O <=> Uridine + Orthophosphate (R00963, EC 3.1.3.5). Catalysed by 5'-nucleotidase: EJG51_010290; 5'/3'-nucleotidase: surE.
UMP <=> Uracil. UMP + Diphosphate <=> Uracil + 5-Phospho-alpha-D-ribose 1-diphosphate (R00966, EC 2.4.2.9). Catalysed by pyrimidine operon attenuation protein / uracil phosphoribosyltransferase: pyrR (EJG51_017090).
UMP <=> Uracil. UMP + H2O <=> Uracil + D-Ribose 5-phosphate (R12955, EC 3.2.2.10). Catalysed by pyrimidine/purine-5'-nucleotide nucleosidase: EJG51_018625.
Riboflavin <=> FMN. FMN + H2O <=> Riboflavin + Orthophosphate (R00548, EC 3.1.3.102). Catalysed by FMN hydrolase / 5-amino-6-(5-phospho-D-ribitylamino)uracil phosphatase: EJG51_017130.
Thiamin diphosphate <=> Thiamin monophosphate. Thiamin diphosphate + H2O <=> Thiamin monophosphate + Orthophosphate (R00615, EC 3.6.1.-). Catalysed by ribosome biogenesis GTPase / thiamine phosphate phosphatase: rsgA.
Thiamin diphosphate <=> Thiamin triphosphate. Thiamin diphosphate + ADP <=> Thiamin triphosphate + AMP (R11319, EC 2.7.4.3). Catalysed by adenylate kinase: adk.
1-Phosphatidyl-D-myo-inositol <=> Inositol 1-phosphate. 1-Phosphatidyl-D-myo-inositol + H2O <=> Inositol 1-phosphate + 1,2-Diacyl-sn-glycerol (R03332, EC 3.1.4.3). Catalysed by phospholipase C: EJG51_010535, EJG51_011185.
Inositol 1-phosphate <=> myo-Inositol. Inositol 1-phosphate + H2O <=> myo-Inositol + Orthophosphate (R01185, EC 3.1.3.25). Catalysed by myo-inositol-1(or 4)-monophosphatase: EJG51_004585.
Menaquinone <=> Menaquinol. Menaquinone + H+ + NADH <=> Menaquinol + NAD+ (R02964, EC 1.6.5.2). Catalysed by NAD(P)H dehydrogenase (quinone): EJG51_009795; NAD(P)H dehydrogenase (quinone): wrbA (EJG51_002675).
2-Polyprenyl-6-methoxy-1,4-benzoquinone <=> 2-Polyprenyl-3-methyl-6-methoxy-1,4-benzoquinone. 2-Polyprenyl-6-methoxy-1,4-benzoquinone + S-Adenosyl-L-methionine <=> 2-Polyprenyl-3-methyl-6-methoxy-1,4-benzoquinone + S-Adenosyl-L-homocysteine (R08774). Catalysed by demethylmenaquinone methyltransferase / 2-methoxy-6-polyprenyl-1,4-benzoquinol methylase: EJG51_011110, ubiE.
2-Polyprenyl-3-methyl-6-methoxy-1,4-benzoquinone <=> 2-Polyprenyl-3-methyl-5-hydroxy-6-methoxy-1,4-benzoquinone. 2-Polyprenyl-3-methyl-6-methoxy-1,4-benzoquinone + Reduced acceptor + Oxygen <=> 2-Polyprenyl-3-methyl-5-hydroxy-6-methoxy-1,4-benzoquinone + Acceptor + H2O (R08775, EC 1.14.13.-). Catalysed by 3-demethoxyubiquinol 3-hydroxylase: coq7.
Links Ubiquinol and Ubiquinone. 2 Ubiquinol + Oxygen + 4 H+ <=> 2 Ubiquinone + 2 H2O + 4 H+ (R11325, EC 7.1.1.7). Catalysed by cytochrome bd ubiquinol oxidase subunit I: EJG51_003395; cytochrome bd ubiquinol oxidase subunit II: cydB (EJG51_003390).
meso-2,6-Diaminoheptanedioate <=> UDP-N-acetylmuramoyl-L-alanyl-gamma-D-glutamyl-meso-2,6-diaminopimelate. ATP + UDP-N-acetylmuramoyl-L-alanyl-D-glutamate + meso-2,6-Diaminoheptanedioate <=> ADP + Orthophosphate + UDP-N-acetylmuramoyl-L-alanyl-gamma-D-glutamyl-meso-2,6-diaminopimelate (R02788, EC 6.3.2.13). Catalysed by UDP-N-acetylmuramoyl-L-alanyl-D-glutamate--2,6-diaminopimelate ligase: EJG51_015250.
UDP-N-acetylmuramoyl-L-alanyl-D-glutamyl-6-carboxy-L-lysyl-D-alanyl-D-alanine <=> Undecaprenyl-diphospho-N-acetylmuramoyl-L-alanyl-D-glutamyl-meso-2,6-diaminopimeloyl-D-alanyl-D-alanine. UDP-N-acetylmuramoyl-L-alanyl-D-glutamyl-6-carboxy-L-lysyl-D-alanyl-D-alanine + di-trans,poly-cis-Undecaprenyl phosphate <=> UMP + Undecaprenyl-diphospho-N-acetylmuramoyl-L-alanyl-D-glutamyl-meso-2,6-diaminopimeloyl-D-alanyl-D-alanine (R05630, EC 2.7.8.13). Catalysed by phospho-N-acetylmuramoyl-pentapeptide-transferase: EJG51_015260.
Sucrose <=> D-Glucose + D-Fructose. Sucrose + H2O <=> D-Fructose + D-Glucose (R00801, EC 3.2.1.20). Catalysed by alpha-glucosidase: EJG51_007190.
Cellobiose <=> D-Glucose. Cellobiose + H2O <=> 2 D-Glucose (R00306, EC 3.2.1.21). Catalysed by beta-glucosidase: EJG51_007925.
Cellodextrin <=> Cellobiose. Cellodextrin + (n-2) H2O <=> (n-2) D-Glucose + Cellobiose (R02887, EC 3.2.1.21). Catalysed by beta-glucosidase: EJG51_007925.
beta-D-Glucoside <=> D-Glucose. beta-D-Glucoside + H2O <=> D-Glucose + ROH (R03527, EC 3.2.1.21). Catalysed by beta-glucosidase: EJG51_007925.
2,5-Dioxopentanoate <=> 2-Oxoglutarate. 2,5-Dioxopentanoate + NAD+ + H2O <=> 2-Oxoglutarate + NADH + H+ (R11768, EC 1.2.1.-). Catalysed by alpha-ketoglutaric semialdehyde dehydrogenase: EJG51_008950.
Formylanthranilate <=> Anthranilate. Formylanthranilate + H2O <=> Formate + Anthranilate (R00988, EC 3.5.1.9). Catalysed by arylformamidase: kynB.
3-Hydroxyanthranilate <=> Cinnavalininate. 2 3-Hydroxyanthranilate + 4 Oxygen <=> Cinnavalininate + 2 Superoxide + 2 Hydrogen peroxide + 2 H+ (R02670, EC 1.11.1.21). Catalysed by catalase-peroxidase: katG.
Nicotinate <=> 6-Hydroxynicotinate. Nicotinate + NADP+ + H2O <=> 6-Hydroxynicotinate + NADPH + H+ (R01720, EC 1.17.1.5). Catalysed by nicotinate dehydrogenase medium molybdopterin subunit: EJG51_001725.
Nicotinate D-ribonucleotide <=> Deamino-NAD+. Deamino-NAD+ + H2O <=> AMP + Nicotinate D-ribonucleotide (R03004, EC 3.6.1.22). Catalysed by NAD+ diphosphatase: nudC (EJG51_003480).
Nicotinate D-ribonucleotide <=> Nicotinate D-ribonucleoside. Nicotinate D-ribonucleotide + H2O <=> Nicotinate D-ribonucleoside + Orthophosphate (R03346, EC 3.1.3.5). Catalysed by 5'-nucleotidase: EJG51_010290; 5'/3'-nucleotidase: surE.
NAD+ <=> NADP+. ATP + NAD+ <=> ADP + NADP+ (R00104, EC 2.7.1.23). Catalysed by NAD+ kinase: EJG51_017125.
NAD+ <=> NADP+. NADPH + NAD+ + H+ <=> NADP+ + NADH + H+ (R13176, EC 7.1.1.1). Catalysed by proton-translocating NAD(P)+ transhydrogenase subunit alpha: EJG51_015435, EJG51_015445; proton-translocating NAD(P)+ transhydrogenase subunit beta: EJG51_015450.
dGDP <=> dGTP. dGTP + Pyruvate <=> dGDP + Phosphoenolpyruvate (R01858, EC 2.7.1.40). Catalysed by pyruvate kinase: pyk.
dGDP <=> dGMP. ATP + dGMP <=> ADP + dGDP (R02090, EC 2.7.4.8). Catalysed by guanylate kinase: gmk.
dCDP <=> dCMP. ATP + dCMP <=> ADP + dCDP (R01665, EC 2.7.4.25). Catalysed by CMP/dCMP kinase: EJG51_016400.

The pathway described above: Metabolic pathways - Neoundibacterium piscinae
KEGG pathway upi01100
